Pathway: Cysteine and methionine metabolism - Helicobacter pylori Aklavik117
KEGG pathway hpya00270
Organism: Helicobacter pylori Aklavik117 (Prokaryotes > Bacteria > Campylobacterota > Helicobacter)
Projected from a reference pathway through KEGG orthologs, so not all of it need apply to this organism.
Class: Metabolism > Amino acid metabolism

Cysteine biosynthesis, serine => cysteine (module M00021, complete in this genome):
1. L-Serine <=> O-Acetyl-L-serine. L-Serine + Acetyl-CoA <=> O-Acetyl-L-serine + CoA (R00586, EC 2.3.1.30). Catalysed by serine O-acetyltransferase: HPAKL117_05735.
2. O-Acetyl-L-serine + Hydrogen sulfide => L-Cysteine. O-Acetyl-L-serine + Hydrogen sulfide <=> L-Cysteine + Acetate (R00897, EC 2.5.1.47). Catalysed by cysteine synthase: HPAKL117_00520.

Methionine biosynthesis, aspartate => homoserine => methionine (module M00017, partly present):
1. L-Aspartate => 4-Phospho-L-aspartate. ATP + L-Aspartate <=> ADP + 4-Phospho-L-aspartate (R00480, EC 2.7.2.4). Catalysed by aspartate kinase: HPAKL117_05820.
2. 4-Phospho-L-aspartate => L-Aspartate 4-semialdehyde. L-Aspartate 4-semialdehyde + Orthophosphate + NADP+ <=> 4-Phospho-L-aspartate + NADPH + H+ (R02291, EC 1.2.1.11). Catalysed by aspartate-semialdehyde dehydrogenase: HPAKL117_05630.
3. L-Aspartate 4-semialdehyde <=> L-Homoserine. L-Homoserine + NAD+ <=> L-Aspartate 4-semialdehyde + NADH + H+ (R01773, EC 1.1.1.3). Catalysed by homoserine dehydrogenase: HPAKL117_03940. Alternatively: L-Homoserine + NADP+ <=> L-Aspartate 4-semialdehyde + NADPH + H+ (R01775, EC 1.1.1.3). Catalysed by homoserine dehydrogenase: HPAKL117_03940.
4. L-Homoserine <=> O-Succinyl-L-homoserine. Reaction R01777. No gene is listed for this step.
5. O-Succinyl-L-homoserine => L-Cystathionine. Reaction R03260. No gene is listed for this step.
6. From the product of step 3: L-Homoserine => O-Phospho-L-homoserine. ATP + L-Homoserine <=> ADP + O-Phospho-L-homoserine (R01771, EC 2.7.1.39). Catalysed by homoserine kinase: HPAKL117_01935.
7. O-Phospho-L-homoserine => L-Cystathionine. Reaction R13363. No gene is listed for this step.
8. L-Cystathionine => L-Homocysteine. L-Cystathionine + H2O <=> L-Homocysteine + Ammonia + Pyruvate (R01286, EC 4.4.1.13). Catalysed by cysteine-S-conjugate beta-lyase: HPAKL117_00515.
9. L-Homocysteine => L-Methionine. Reaction R00946 or R04405. No gene is listed for this step.

Methionine degradation (module M00035, partly present):
1. L-Methionine => S-Adenosyl-L-methionine. Orthophosphate + Diphosphate + S-Adenosyl-L-methionine <=> ATP + L-Methionine + H2O (R00177, EC 2.5.1.6). Catalysed by S-adenosylmethionine synthetase: HPAKL117_00980.
2. S-Adenosyl-L-methionine => S-Adenosyl-L-homocysteine. S-Adenosyl-L-methionine + DNA cytosine <=> S-Adenosyl-L-homocysteine + 5-Methylcytosine in DNA (R04858, EC 2.1.1.37). Catalysed by DNA (cytosine-5)-methyltransferase 1: HPAKL117_01725, HPAKL117_00225, HPAKL117_05270.
3. S-Adenosyl-L-homocysteine => L-Homocysteine. Reaction R00192. No gene is listed for this step.
4. L-Serine + L-Homocysteine => L-Cystathionine. Reaction R01290. No gene is listed for this step.

Further reactions:
* S-Adenosylmethioninamine => 5'-Methylthioadenosine. S-Adenosylmethioninamine + Putrescine <=> 5'-Methylthioadenosine + Spermidine (R01920, EC 2.5.1.16). Catalysed by spermidine synthase: speE (HPAKL117_03990).
* 5'-Methylthioadenosine => 5-Methylthio-D-ribose. 5'-Methylthioadenosine + H2O <=> Adenine + 5-Methylthio-D-ribose (R01401, EC 3.2.2.9). Catalysed by adenosylhomocysteine/aminodeoxyfutalosine nucleosidase: HPAKL117_00430.
* S-Adenosyl-L-homocysteine => S-Ribosyl-L-homocysteine. S-Adenosyl-L-homocysteine + H2O <=> S-Ribosyl-L-homocysteine + Adenine (R00194, EC 3.2.2.9). Catalysed by adenosylhomocysteine/aminodeoxyfutalosine nucleosidase: HPAKL117_00430.
* S-Ribosyl-L-homocysteine => L-Homocysteine. S-Ribosyl-L-homocysteine <=> (S)-4,5-Dihydroxypentane-2,3-dione + L-Homocysteine (R01291, EC 4.4.1.21). Catalysed by S-ribosylhomocysteine lyase: HPAKL117_00510.
* 2-Oxobutanoate <=> (S)-2-Aminobutanoate. (S)-2-Aminobutanoate + 2-Oxoglutarate <=> 2-Oxobutanoate + L-Glutamate (R10991, EC 2.6.1.42). Catalysed by branched-chain amino acid aminotransferase: HPAKL117_07045.
* L-Cysteine <=> Pyruvate. L-Cysteine + H2O <=> Hydrogen sulfide + Pyruvate + Ammonia (R00782, EC 4.4.1.13). Catalysed by cysteine-S-conjugate beta-lyase: HPAKL117_00515.
* 3-Sulfino-L-alanine => 3-Sulfinylpyruvate. 3-Sulfino-L-alanine + 2-Oxoglutarate <=> 3-Sulfinylpyruvate + L-Glutamate (R02619, EC 2.6.1.1). Catalysed by aspartate aminotransferase: HPAKL117_03185.
* L-Cysteine <=> Mercaptopyruvate. L-Cysteine + 2-Oxoglutarate <=> Mercaptopyruvate + Glutamate (R00896, EC 2.6.1.1). Catalysed by aspartate aminotransferase: HPAKL117_03185.
* L-Cysteate <=> 3-Sulfopyruvate. L-Cysteate + 2-Oxoglutarate <=> 3-Sulfopyruvate + L-Glutamate (R02433, EC 2.6.1.1). Catalysed by aspartate aminotransferase: HPAKL117_03185.
* L-Cystine => Thiocysteine. L-Cystine + H2O <=> Pyruvate + Ammonia + Thiocysteine (R02408, EC 4.4.1.13). Catalysed by cysteine-S-conjugate beta-lyase: HPAKL117_00515.
* L-Serine => Dehydroalanine. L-Serine <=> Dehydroalanine + H2O (R00590, EC 4.3.1.17). Catalysed by L-serine dehydratase: HPAKL117_00640.
* 3-Phosphonooxypyruvate <=> 3-Phospho-D-glycerate. 3-Phospho-D-glycerate + NAD+ <=> 3-Phosphonooxypyruvate + NADH + H+ (R01513, EC 1.1.1.95). Catalysed by D-3-phosphoglycerate dehydrogenase / 2-oxoglutarate reductase: HPAKL117_04935.
* O-Phospho-L-serine => L-Cysteine. O-Phospho-L-serine + Hydrogen sulfide <=> L-Cysteine + Orthophosphate (R07274, EC 2.5.1.47). Catalysed by cysteine synthase: HPAKL117_00520.

Modules complete in this genome:
* Cysteine biosynthesis, serine => cysteine (M00021)
